Quorum sensing - Hydrogenobaculum sp. HO
KEGG pathway hho02024
Organism: Hydrogenobaculum sp. HO (Prokaryotes > Bacteria > Aquificota > Hydrogenobaculum)
Genes are placed on KEGG's reference pathway by orthology. The organism may not use every step.
Class: Cellular Processes > Cellular community - prokaryotes

Quorum sensing (QS) is a regulatory system that allows bacteria to share information about cell density and adjust gene expression accordingly. All QS bacteria produce and release chemical signal molecules called autoinducers (AIs) that increase in concentration as a function of cell density. The most commonly studied AIs belong to one of the following three categories: acylated homoserine lactones, also referred to as AI-1, used by Gram-negative bacteria; peptide signals, used by Gram-positive bacteria; and AI-2, used by both Gram-negative and Gram-positive bacteria. QS can be divided into at least 4 steps: production of AIs by the bacterial cell; release of AIs, either actively or passively, into the surrounding environment; recognition of AIs by specific receptors; and leading to changes in gene regulation once they exceed a threshold concentration. The processes controlled by QS include virulence, competence, conjugation, antibiotic production, motility, sporulation, and biofilm formation.

## Genes
* HydHO_1219: RNA chaperone Hfq [K03666]
* HydHO_1241: RNA-binding protein Hfq [K03666]
* HydHO_0543: Anthranilate synthase [K01657; EC 4.1.3.27]
* HydHO_1448: glutamine amidotransferase of anthranilate synthase [K01658; EC 4.1.3.27]
* HydHO_0782: AMP-dependent synthetase and ligase [K01897; EC 6.2.1.3]
* HydHO_0494: diaminohydroxyphosphoribosylaminopyrimidine deaminase [K11752; EC 3.5.4.26, 1.1.1.193]
* HydHO_0007: RND efflux system, outer membrane lipoprotein, NodT family [K18139]
* HydHO_1182: extracellular solute-binding protein family 5 [K02035]
* HydHO_0529: binding-protein-dependent transport systems inner membrane component [K02033]
* HydHO_0471: binding-protein-dependent transport systems inner membrane component [K02034]
* HydHO_1509: ABC transporter related protein [K02031]
* HydHO_0877: membrane protein insertase, YidC/Oxa1 family [K03217]
* HydHO_0251: preprotein translocase, SecE subunit [K03073]
* HydHO_0807: preprotein translocase, SecG subunit [K03075]
* HydHO_0284: protein translocase subunit secY/sec61 alpha [K03076]
* HydHO_0801: preprotein translocase, YajC subunit [K03210]
* HydHO_0984: preprotein translocase, SecA subunit [K03070; EC 7.4.2.8]
* HydHO_0606: signal recognition particle-docking protein FtsY [K03110]
* HydHO_0295: signal recognition particle subunit FFH/SRP54 (srp54) [K03106; EC 3.6.5.4]
